Reactions with no subsystem in an organism or community that the file does not name (part 3 of 3)
Subsystem of 2023-04-19_First_EC_model (eljungqvist/eciGEL), a genome-scale metabolic model of an organism or community that the file does not name. It holds 853 reactions and 605 genes.

676. usage_prot_AKU27985.1
   prot_pool → prot_AKU27985.1  (cytosol)
   Genes: G_IB49_18355

677. usage_prot_AKU27986.1
   prot_pool → prot_AKU27986.1  (cytosol)
   Genes: G_IB49_18360

678. usage_prot_AKU27987.1
   prot_pool → prot_AKU27987.1  (cytosol)
   Genes: G_IB49_18365

679. usage_prot_AKU27988.1
   prot_pool → prot_AKU27988.1  (cytosol)
   Genes: G_IB49_18375

680. usage_prot_AKU27989.1
   prot_pool → prot_AKU27989.1  (cytosol)
   Genes: G_IB49_18380

681. usage_prot_AKU27996.1
   prot_pool → prot_AKU27996.1  (cytosol)
   Genes: G_IB49_18420

682. usage_prot_Pseudoprot1
   prot_pool → prot_Pseudoprot1  (cytosol)
   Genes: G_IB49_00430

683. usage_prot_Pseudoprot2
   prot_pool → prot_Pseudoprot2  (cytosol)
   Genes: G_IB49_00915

684. usage_prot_Pseudoprot3
   prot_pool → prot_Pseudoprot3  (cytosol)
   Genes: G_IB49_00960

685. usage_prot_Pseudoprot4
   prot_pool → prot_Pseudoprot4  (cytosol)
   Genes: G_IB49_04485

686. usage_prot_Pseudoprot5
   prot_pool → prot_Pseudoprot5  (cytosol)
   Genes: G_IB49_05560

687. usage_prot_Pseudoprot6
   prot_pool → prot_Pseudoprot6  (cytosol)
   Genes: G_IB49_13335

688. usage_prot_Pseudoprot7
   prot_pool → prot_Pseudoprot7  (cytosol)
   Genes: G_IB49_16075

689. usage_prot_Pseudoprot8
   prot_pool → prot_Pseudoprot8  (cytosol)
   Genes: G_IB49_16565

690. usage_prot_standard
   prot_pool → prot_standard  (cytosol)
   Genes: std

691. GlutoPreHeme
   ATP + NADPH + L-Glutamate + H+ → NADP+ + Diphosphate + AMP + (S)-4-Amino-5-oxopentanoate  (cytosol)
   Genes: G_IB49_05115

692. 2-Methyl-3-oxopropanoate:NAD+ oxidoreductase (CoA-propanoylating) (R00922), EC 1.2.1.27
   NAD+ + CoA + 2-Methyl-3-oxopropanoate → NADH + CO2 + Propanoyl-CoA  (cytosol)
   Genes: G_IB49_01755

693. 2-Methyl-3-oxopropanoate:NAD+ oxidoreductase (CoA-propanoylating) (reversible) (R00922_REV), EC 1.2.1.27
   NADH + CO2 + Propanoyl-CoA → NAD+ + CoA + 2-Methyl-3-oxopropanoate  (cytosol)
   Genes: G_IB49_01755

694. Dihydrolipoamide:NAD+ oxidoreductase (R01698_EXP_1), EC 1.8.1.4
   NAD+ + Dihydrolipoamide → NADH + H+ + Lipoamide  (cytosol)
   Genes: G_IB49_15580

695. Dihydrolipoamide:NAD+ oxidoreductase (reversible) (R01698_REV_EXP_1), EC 1.8.1.4
   NADH + H+ + Lipoamide → NAD+ + Dihydrolipoamide  (cytosol)
   Genes: G_IB49_15580

696. Dihydrolipoamide:NAD+ oxidoreductase (R01698_EXP_2), EC 1.8.1.4
   NAD+ + Dihydrolipoamide → NADH + H+ + Lipoamide  (cytosol)
   Genes: G_IB49_03685

697. Dihydrolipoamide:NAD+ oxidoreductase (reversible) (R01698_REV_EXP_2), EC 1.8.1.4
   NADH + H+ + Lipoamide → NAD+ + Dihydrolipoamide  (cytosol)
   Genes: G_IB49_03685

698. (R,R)-tartrate carboxy-lyase (D-glycerate-forming) (R01751), EC 4.1.1.73
   H+ + (R,R)-Tartaric acid → CO2 + D-Glycerate  (cytosol)
   Genes: G_IB49_09780

699. (R,R)-tartrate carboxy-lyase (D-glycerate-forming) (reversible) (R01751_REV), EC 4.1.1.73
   CO2 + D-Glycerate → H+ + (R,R)-Tartaric acid  (cytosol)
   Genes: G_IB49_09780

700. O-Succinyl-L-homoserine succinate-lyase (adding cysteine) (R02508_EXP_1), EC 2.5.1.48
   L-Cysteine + O-Succinyl-L-homoserine → Succinate + H+ + Cystathionine  (cytosol)
   Genes: G_IB49_04570

701. O-Succinyl-L-homoserine succinate-lyase (adding cysteine) (R02508_EXP_2), EC 2.5.1.48
   L-Cysteine + O-Succinyl-L-homoserine → Succinate + H+ + Cystathionine  (cytosol)
   Genes: G_IB49_14655

702. dTDPglucose 4-epimerase (R02984), EC 5.1.3.2
   dTDP-glucose → dTDP-galactose  (cytosol)
   Genes: G_IB49_09080

703. dTDPglucose 4-epimerase (reversible) (R02984_REV), EC 5.1.3.2
   dTDP-galactose → dTDP-glucose  (cytosol)
   Genes: G_IB49_09080

704. N-Acetylmuramoyl-Ala amidohydrolase (R04112_EXP_1), EC 3.5.1.28
   H2O + N-Acetylmuramoyl-Ala → L-Alanine + N-Acetylmuramate  (cytosol)
   Genes: G_IB49_07930

705. N-Acetylmuramoyl-Ala amidohydrolase (reversible) (R04112_REV_EXP_1), EC 3.5.1.28
   L-Alanine + N-Acetylmuramate → H2O + N-Acetylmuramoyl-Ala  (cytosol)
   Genes: G_IB49_07930

706. N-Acetylmuramoyl-Ala amidohydrolase (R04112_EXP_2), EC 3.5.1.28
   H2O + N-Acetylmuramoyl-Ala → L-Alanine + N-Acetylmuramate  (cytosol)
   Genes: G_IB49_15195

707. N-Acetylmuramoyl-Ala amidohydrolase (reversible) (R04112_REV_EXP_2), EC 3.5.1.28
   L-Alanine + N-Acetylmuramate → H2O + N-Acetylmuramoyl-Ala  (cytosol)
   Genes: G_IB49_15195

708. N-Acetylmuramoyl-Ala amidohydrolase (R04112_EXP_3), EC 3.5.1.28
   H2O + N-Acetylmuramoyl-Ala → L-Alanine + N-Acetylmuramate  (cytosol)
   Genes: G_IB49_11010

709. N-Acetylmuramoyl-Ala amidohydrolase (reversible) (R04112_REV_EXP_3), EC 3.5.1.28
   L-Alanine + N-Acetylmuramate → H2O + N-Acetylmuramoyl-Ala  (cytosol)
   Genes: G_IB49_11010

710. N-Acetylmuramoyl-Ala amidohydrolase (R04112_EXP_4), EC 3.5.1.28
   H2O + N-Acetylmuramoyl-Ala → L-Alanine + N-Acetylmuramate  (cytosol)
   Genes: G_IB49_12310

711. N-Acetylmuramoyl-Ala amidohydrolase (reversible) (R04112_REV_EXP_4), EC 3.5.1.28
   L-Alanine + N-Acetylmuramate → H2O + N-Acetylmuramoyl-Ala  (cytosol)
   Genes: G_IB49_12310

712. N-Acetylmuramoyl-Ala amidohydrolase (R04112_EXP_5), EC 3.5.1.28
   H2O + N-Acetylmuramoyl-Ala → L-Alanine + N-Acetylmuramate  (cytosol)
   Genes: G_IB49_09665

713. N-Acetylmuramoyl-Ala amidohydrolase (reversible) (R04112_REV_EXP_5), EC 3.5.1.28
   L-Alanine + N-Acetylmuramate → H2O + N-Acetylmuramoyl-Ala  (cytosol)
   Genes: G_IB49_09665

714. L-alanine:(5-formylfuran-3-yl)methyl-phosphate aminotransferase (R11038), EC 2.6.1.108
   L-Alanine + (5-Formylfuran-3-yl)methyl phosphate → Pyruvate + [5-(Aminomethyl)furan-3-yl]methyl phosphate  (cytosol)
   Genes: G_IB49_06635

715. L-alanine:(5-formylfuran-3-yl)methyl-phosphate aminotransferase (reversible) (R11038_REV), EC 2.6.1.108
   Pyruvate + [5-(Aminomethyl)furan-3-yl]methyl phosphate → L-Alanine + (5-Formylfuran-3-yl)methyl phosphate  (cytosol)
   Genes: G_IB49_06635

716. 3alpha,7alpha-Dihydroxy-5beta-cholestan-26-al:NAD+ oxidoreductase (R04506), EC 1.2.1.3
   H2O + NAD+ + 3alpha,7alpha-Dihydroxy-5beta-cholestan-26-al → NADH + 2 H+ + 3alpha,7alpha-Dihydroxy-5beta-cholestanate  (cytosol)
   Genes: G_IB49_05715

717. (S)-2-Aceto-2-hydroxybutanoate pyruvate-lyase (carboxylating) (R04673_EXP_1), EC 2.2.1.6
   2-Oxobutanoate + 2-(alpha-Hydroxyethyl)thiamine diphosphate → Thiamin diphosphate + (S)-2-Aceto-2-hydroxybutanoate  (cytosol)
   Genes: G_IB49_05185

718. (S)-2-Aceto-2-hydroxybutanoate pyruvate-lyase (carboxylating) (reversible) (R04673_REV_EXP_1), EC 2.2.1.6
   Thiamin diphosphate + (S)-2-Aceto-2-hydroxybutanoate → 2-Oxobutanoate + 2-(alpha-Hydroxyethyl)thiamine diphosphate  (cytosol)
   Genes: G_IB49_05185

719. (S)-2-Aceto-2-hydroxybutanoate pyruvate-lyase (carboxylating) (R04673_EXP_2), EC 2.2.1.6
   2-Oxobutanoate + 2-(alpha-Hydroxyethyl)thiamine diphosphate → Thiamin diphosphate + (S)-2-Aceto-2-hydroxybutanoate  (cytosol)
   Genes: G_IB49_05180

720. (S)-2-Aceto-2-hydroxybutanoate pyruvate-lyase (carboxylating) (reversible) (R04673_REV_EXP_2), EC 2.2.1.6
   Thiamin diphosphate + (S)-2-Aceto-2-hydroxybutanoate → 2-Oxobutanoate + 2-(alpha-Hydroxyethyl)thiamine diphosphate  (cytosol)
   Genes: G_IB49_05180

721. 2-aminobutanoate:2-oxoglutarate aminotransferase (reversible) (R10991_REV), EC 2.6.1.42
   L-Glutamate + 2-Oxobutanoate → 2-Oxoglutarate + (S)-2-Aminobutanoate  (cytosol)
   Genes: G_IB49_05190

722. alpha-ketoglutarate:CoA ligase (R08213)
   Acetyl-CoA + 2-Oxoglutarate → CoA + H+ + trans-Homoaconitate  (cytosol)
   Genes: G_IB49_05170

723. 2-aminobutanoate:2-oxoglutarate aminotransferase (R10991), EC 2.6.1.42
   2-Oxoglutarate + (S)-2-Aminobutanoate → L-Glutamate + 2-Oxobutanoate  (cytosol)
   Genes: G_IB49_05190

724. 8-amino-3,8-dideoxy-D-manno-octulosonate:2-oxoglutarate aminotransferase (reversible) (R11395_REV), EC 2.6.1.109
   L-Glutamate + 8-Dehydro-3-deoxy-D-manno-octulosonate → 2-Oxoglutarate + 8-Amino-3,8-dideoxy-D-manno-octulosonate  (cytosol)
   Genes: G_IB49_08005

725. 8-amino-3,8-dideoxy-D-manno-octulosonate:2-oxoglutarate aminotransferase (R11395), EC 2.6.1.109
   2-Oxoglutarate + 8-Amino-3,8-dideoxy-D-manno-octulosonate → L-Glutamate + 8-Dehydro-3-deoxy-D-manno-octulosonate  (cytosol)
   Genes: G_IB49_08005

726. 3-aminobutanoyl-CoA:2-oxoglutarate aminotransferase (reversible) (R11607_REV), EC 2.6.1.111
   L-Glutamate + Acetoacetyl-CoA → 2-Oxoglutarate + 3-Aminobutanoyl-CoA  (cytosol)
   Genes: G_IB49_12975

727. 3-aminobutanoyl-CoA:2-oxoglutarate aminotransferase (R11607), EC 2.6.1.111
   2-Oxoglutarate + 3-Aminobutanoyl-CoA → L-Glutamate + Acetoacetyl-CoA  (cytosol)
   Genes: G_IB49_12975

728. Ni-sirohydrochlorin:L-glutamine amido-ligase (ADP-forming) (reversible) (R11627_REV), EC 6.3.5.12
   2 ADP + 2 Orthophosphate + 2 L-Glutamate + Nickel-sirohydrochlorin a,c-diamide → 2 H2O + 2 ATP + 2 L-Glutamine + Nickel-sirohydrochlorin  (cytosol)
   Genes: G_IB49_00990

729. Ni-sirohydrochlorin:L-glutamine amido-ligase (ADP-forming) (R11627), EC 6.3.5.12
   2 H2O + 2 ATP + 2 L-Glutamine + Nickel-sirohydrochlorin → 2 ADP + 2 Orthophosphate + 2 L-Glutamate + Nickel-sirohydrochlorin a,c-diamide  (cytosol)
   Genes: G_IB49_00990

730. O-phospho-L-serine:L-glutamate N-(2S)-2-amino-2-carboxyethyltransferase (R11705), EC 2.5.1.140
   L-Glutamate + O-Phospho-L-serine → Orthophosphate + N-[(2S)-2-Amino-2-carboxyethyl]-L-glutamate  (cytosol)
   Genes: G_IB49_17970

731. N-[(2S)-2-amino-2-carboxyethyl]-L-glutamate:NAD+ dehydrogenase (L-2,3-diaminopropanoate-forming) (R11655), EC 1.5.1.51
   H2O + NAD+ + N-[(2S)-2-Amino-2-carboxyethyl]-L-glutamate → NADH + 2-Oxoglutarate + H+ + L-2,3-Diaminopropanoate  (cytosol)
   Genes: G_IB49_14860

732. N-[(2S)-2-amino-2-carboxyethyl]-L-glutamate:NAD+ dehydrogenase (L-2,3-diaminopropanoate-forming) (reversible) (R11655_REV), EC 1.5.1.51
   NADH + 2-Oxoglutarate + H+ + L-2,3-Diaminopropanoate → H2O + NAD+ + N-[(2S)-2-Amino-2-carboxyethyl]-L-glutamate  (cytosol)
   Genes: G_IB49_14860

733. O-phospho-L-serine:L-glutamate N-(2S)-2-amino-2-carboxyethyltransferase (reversible) (R11705_REV), EC 2.5.1.140
   Orthophosphate + N-[(2S)-2-Amino-2-carboxyethyl]-L-glutamate → L-Glutamate + O-Phospho-L-serine  (cytosol)
   Genes: G_IB49_17970

734. cadaverine:2-oxoglutarate aminotransferase (reversible) (R12214_REV), EC 2.6.1.82
   L-Glutamate + 5-Aminopentanal → 2-Oxoglutarate + Cadaverine  (cytosol)
   Genes: G_IB49_11235

735. N-(4-oxoglutaryl)-L-cysteinylglycine amidohydrolase (reversible) (R12024_REV), EC 3.5.1.128
   2-Oxoglutarate + Cys-Gly → H2O + N-(4-Oxoglutaryl)-L-cysteinylglycine  (cytosol)
   Genes: G_IB49_15035

736. N-(4-oxoglutaryl)-L-cysteinylglycine amidohydrolase (R12024), EC 3.5.1.128
   H2O + N-(4-Oxoglutaryl)-L-cysteinylglycine → 2-Oxoglutarate + Cys-Gly  (cytosol)
   Genes: G_IB49_15035

737. cadaverine:2-oxoglutarate aminotransferase (R12214), EC 2.6.1.82
   2-Oxoglutarate + Cadaverine → L-Glutamate + 5-Aminopentanal  (cytosol)
   Genes: G_IB49_11235

738. UDP-N-acetylmuramoyl-L-alanine---L-glutamate ligase (ADP-forming) (R12272), EC 6.3.2.53
   ATP + L-Glutamate + UDP-N-acetylmuramoyl-L-alanine → ADP + Orthophosphate + H+ + UDP-N-acetyl-alpha-D-muramoyl-L-alanyl-L-glutamate  (cytosol)
   Genes: G_IB49_15860

739. UDP-N-acetylmuramoyl-L-alanine---L-glutamate ligase (ADP-forming) (reversible) (R12272_REV), EC 6.3.2.53
   ADP + Orthophosphate + H+ + UDP-N-acetyl-alpha-D-muramoyl-L-alanyl-L-glutamate → ATP + L-Glutamate + UDP-N-acetylmuramoyl-L-alanine  (cytosol)
   Genes: G_IB49_15860

740. 5-aminopentanal:NAD+ 1-oxidoreductase (R12215), EC 1.2.1.19
   H2O + NAD+ + 5-Aminopentanal → NADH + 2 H+ + 5-Aminopentanoate  (cytosol)
   Genes: G_IB49_05715

741. R12352, EC 6.3.5.-
   H2O + ATP + L-Glutamine + N3-Fumaroyl-L-2,3-diaminopropanoate → ADP + Orthophosphate + L-Glutamate + 3-{[(2E)-4-Amino-4-oxobut-2-enoyl]amino}-L-alanine  (cytosol)
   Genes: G_IB49_14815

742. R10996_EXP_1, EC 1.2.4.4
   Thiamin diphosphate + 2-Oxobutanoate → CO2 + 2-(alpha-Hydroxypropyl)thiamine diphosphate  (cytosol)
   Genes: G_IB49_08605

743. (reversible) (R10996_REV_EXP_1), EC 1.2.4.4
   CO2 + 2-(alpha-Hydroxypropyl)thiamine diphosphate → Thiamin diphosphate + 2-Oxobutanoate  (cytosol)
   Genes: G_IB49_08605

744. R10996_EXP_2, EC 1.2.4.4
   Thiamin diphosphate + 2-Oxobutanoate → CO2 + 2-(alpha-Hydroxypropyl)thiamine diphosphate  (cytosol)
   Genes: G_IB49_08600

745. (reversible) (R10996_REV_EXP_2), EC 1.2.4.4
   CO2 + 2-(alpha-Hydroxypropyl)thiamine diphosphate → Thiamin diphosphate + 2-Oxobutanoate  (cytosol)
   Genes: G_IB49_08600

746. R10996_EXP_3, EC 1.2.4.4
   Thiamin diphosphate + 2-Oxobutanoate → CO2 + 2-(alpha-Hydroxypropyl)thiamine diphosphate  (cytosol)
   Genes: G_IB49_03675

747. (reversible) (R10996_REV_EXP_3), EC 1.2.4.4
   CO2 + 2-(alpha-Hydroxypropyl)thiamine diphosphate → Thiamin diphosphate + 2-Oxobutanoate  (cytosol)
   Genes: G_IB49_03675

748. R10996_EXP_4, EC 1.2.4.4
   Thiamin diphosphate + 2-Oxobutanoate → CO2 + 2-(alpha-Hydroxypropyl)thiamine diphosphate  (cytosol)
   Genes: G_IB49_03680

749. (reversible) (R10996_REV_EXP_4), EC 1.2.4.4
   CO2 + 2-(alpha-Hydroxypropyl)thiamine diphosphate → Thiamin diphosphate + 2-Oxobutanoate  (cytosol)
   Genes: G_IB49_03680

750. ADP:thiamin-diphosphate phosphotransferase (R11319), EC 2.7.4.3
   ADP + Thiamin diphosphate → AMP + Thiamin triphosphate  (cytosol)
   Genes: G_IB49_10930

751. ADP:thiamin-diphosphate phosphotransferase (reversible) (R11319_REV), EC 2.7.4.3
   AMP + Thiamin triphosphate → ADP + Thiamin diphosphate  (cytosol)
   Genes: G_IB49_10930

752. ATP:L-selenomethione S-adenosyltransferase (R04771), EC 2.5.1.6
   H2O + ATP + L-Selenomethionine → Orthophosphate + Diphosphate + Se-Adenosylselenomethionine  (cytosol)
   Genes: G_IB49_06120

753. ATP:L-selenomethione S-adenosyltransferase (reversible) (R04771_REV), EC 2.5.1.6
   Orthophosphate + Diphosphate + Se-Adenosylselenomethionine → H2O + ATP + L-Selenomethionine  (cytosol)
   Genes: G_IB49_06120

754. rxn03282 (R04805), EC 1.1.1.1
   NAD+ + 3alpha,7alpha,26-Trihydroxy-5beta-cholestane → NADH + H+ + 3alpha,7alpha-Dihydroxy-5beta-cholestan-26-al  (cytosol)
   Genes: G_IB49_13935

755. (reversible) (R04805_REV), EC 1.1.1.1
   NADH + H+ + 3alpha,7alpha-Dihydroxy-5beta-cholestan-26-al → NAD+ + 3alpha,7alpha,26-Trihydroxy-5beta-cholestane  (cytosol)
   Genes: G_IB49_13935

756. O3-acetyl-L-serine:thiosulfate 2-amino-2-carboxyethyltransferase (reducing, L-cysteine-forming); (R04859_EXP_1), EC 2.5.1.47, 2.5.1.49
   Thiosulfate + Thioredoxin + O-Acetyl-L-serine → Acetate + Sulfite + L-Cysteine + Thioredoxin disulfide  (cytosol)
   Genes: G_IB49_10545

757. O3-acetyl-L-serine:thiosulfate 2-amino-2-carboxyethyltransferase (reducing, L-cysteine-forming); (reversible) (R04859_REV_EXP_1), EC 2.5.1.47, 2.5.1.49
   Acetate + Sulfite + L-Cysteine + Thioredoxin disulfide → Thiosulfate + Thioredoxin + O-Acetyl-L-serine  (cytosol)
   Genes: G_IB49_10545

758. O3-acetyl-L-serine:thiosulfate 2-amino-2-carboxyethyltransferase (reducing, L-cysteine-forming); (R04859_EXP_2), EC 2.5.1.47, 2.5.1.49
   Thiosulfate + Thioredoxin + O-Acetyl-L-serine → Acetate + Sulfite + L-Cysteine + Thioredoxin disulfide  (cytosol)
   Genes: G_IB49_11840

759. O3-acetyl-L-serine:thiosulfate 2-amino-2-carboxyethyltransferase (reducing, L-cysteine-forming); (reversible) (R04859_REV_EXP_2), EC 2.5.1.47, 2.5.1.49
   Acetate + Sulfite + L-Cysteine + Thioredoxin disulfide → Thiosulfate + Thioredoxin + O-Acetyl-L-serine  (cytosol)
   Genes: G_IB49_11840

760. ATP:adenylylsulfate 3'-phosphotransferase (R04928), EC 2.7.1.25
   ATP + Adenylylselenate → ADP + 3'-Phosphoadenylylselenate  (cytosol)
   Genes: G_IB49_12595

761. ATP:adenylylsulfate 3'-phosphotransferase (reversible) (R04928_REV), EC 2.7.1.25
   ADP + 3'-Phosphoadenylylselenate → ATP + Adenylylselenate  (cytosol)
   Genes: G_IB49_12595

762. Selenocystathionine Lysteine-lyase (deaminating) (R04930), EC 4.4.1.1
   H2O + L-Selenocystathionine → Ammonia + H+ + 2-Oxobutanoate + L-Selenocysteine  (cytosol)
   Genes: G_IB49_04570

763. L-Serine hydro-lyase (adding homocysteine) (R04942), EC 4.2.1.22
   L-Serine + Selenohomocysteine → H2O + L-Selenocystathionine  (cytosol)
   Genes: G_IB49_17970

764. L-Serine hydro-lyase (adding homocysteine) (reversible) (R04942_REV), EC 4.2.1.22
   H2O + L-Selenocystathionine → L-Serine + Selenohomocysteine  (cytosol)
   Genes: G_IB49_17970

765. 2,3-dihydroxybenzoate:L-serine ligase (R07644_EXP_1), EC 6.3.2.14
   6 ATP + 3 L-Serine + 3 2,3-Dihydroxybenzoate → 6 Diphosphate + 6 AMP + 3 H+ + Enterochelin  (cytosol)
   Genes: G_IB49_13605

766. 2,3-dihydroxybenzoate:L-serine ligase (R07644_EXP_2), EC 6.3.2.14
   6 ATP + 3 L-Serine + 3 2,3-Dihydroxybenzoate → 6 Diphosphate + 6 AMP + 3 H+ + Enterochelin  (cytosol)
   Genes: G_IB49_18355

767. R11667
   L-Serine + Malonyl-CoA + Pyrrolyl-2-carboxyl-S-[acyl-carrier protein] → H2O + CoA + 2 CO2 + Acyl-carrier protein + 4-Hydroxy-2,2'-bipyrrole-5-methanol  (cytosol)
   Genes: G_IB49_02360

768. R11435
   7 NADPH + 7 H+ + 8 Malonyl-CoA + Acyl-carrier protein → 6 H2O + 7 NADP+ + 8 CoA + 8 CO2 + 3-Hydroxyhexadeca-4,6,8,10,12,14-hexaenoyl-[acp]  (cytosol)
   Genes: G_IB49_16175

769. (reversible) (R11435_REV)
   6 H2O + 7 NADP+ + 8 CoA + 8 CO2 + 3-Hydroxyhexadeca-4,6,8,10,12,14-hexaenoyl-[acp] → 7 NADPH + 7 H+ + 8 Malonyl-CoA + Acyl-carrier protein  (cytosol)
   Genes: G_IB49_16175

770. malonyl-CoA:acetate malonyltransferase (tetracenomycin-F2-forming) (R10960), EC 2.3.1.235
   9 H+ + 10 Malonyl-CoA → 2 H2O + 10 CoA + 10 CO2 + Tetracenomycin F2  (cytosol)
   Genes: G_IB49_14345

771. malonyl-CoA:acetate malonyltransferase (tetracenomycin-F2-forming) (reversible) (R10960_REV), EC 2.3.1.235
   2 H2O + 10 CoA + 10 CO2 + Tetracenomycin F2 → 9 H+ + 10 Malonyl-CoA  (cytosol)
   Genes: G_IB49_14345

772. malonyl-CoA:malonamoyl-[acyl-carrier protein] malonyltransferase (R11516), EC 2.3.1.260
   8 Malonyl-CoA + Malonamoyl-[acyl-carrier protein] → 8 CoA + 8 CO2 + H+ + 18-Carbamoyl-3,5,7,9,11,13,15,17-octaoxooctadecanoyl-[acp]  (cytosol)
   Genes: G_IB49_14345

773. malonyl-CoA:malonamoyl-[acyl-carrier protein] malonyltransferase (reversible) (R11516_REV), EC 2.3.1.260
   8 CoA + 8 CO2 + H+ + 18-Carbamoyl-3,5,7,9,11,13,15,17-octaoxooctadecanoyl-[acp] → 8 Malonyl-CoA + Malonamoyl-[acyl-carrier protein]  (cytosol)
   Genes: G_IB49_14345

774. (reversible) (R11667_REV)
   H2O + CoA + 2 CO2 + Acyl-carrier protein + 4-Hydroxy-2,2'-bipyrrole-5-methanol → L-Serine + Malonyl-CoA + Pyrrolyl-2-carboxyl-S-[acyl-carrier protein]  (cytosol)
   Genes: G_IB49_02360

775. 4-hydroxybenzoate:[acyl-carrier protein] ligase (AMP-forming) (R11872), EC 6.2.1.50
   ATP + 4-Hydroxybenzoate + Acyl-carrier protein → Diphosphate + AMP + 4-Hydroxybenzoyl-[acp]  (cytosol)
   Genes: G_IB49_13605

776. 4-hydroxybenzoate:[acyl-carrier protein] ligase (AMP-forming) (reversible) (R11872_REV), EC 6.2.1.50
   Diphosphate + AMP + 4-Hydroxybenzoyl-[acp] → ATP + 4-Hydroxybenzoate + Acyl-carrier protein  (cytosol)
   Genes: G_IB49_13605

777. R11608, EC 6.2.1.50
   ATP + 4-Hydroxybenzoate → Diphosphate + 4-Hydroxybenzoyl-adenylate  (cytosol)
   Genes: G_IB49_13605

778. (reversible) (R11608_REV), EC 6.2.1.50
   Diphosphate + 4-Hydroxybenzoyl-adenylate → ATP + 4-Hydroxybenzoate  (cytosol)
   Genes: G_IB49_13605

779. R11873, EC 6.2.1.50
   Acyl-carrier protein + 4-Hydroxybenzoyl-adenylate → AMP + 4-Hydroxybenzoyl-[acp]  (cytosol)
   Genes: G_IB49_13605

780. (reversible) (R11873_REV), EC 6.2.1.50
   AMP + 4-Hydroxybenzoyl-[acp] → Acyl-carrier protein + 4-Hydroxybenzoyl-adenylate  (cytosol)
   Genes: G_IB49_13605

781. GTP:GTP guanylyltransferase (R08057), EC 2.7.7.65
   2 Diphosphate + 3',5'-Cyclic diGMP → 2 GTP  (cytosol)
   Genes: G_IB49_15470

782. acetyl-CoA:phosphinothricin N-acetyltransferase (R08938), EC 2.3.1.183
   Acetyl-CoA + L-Phosphinothricin → CoA + N-Acetylphosphinothricin  (cytosol)
   Genes: G_IB49_06575

783. acetyl-CoA:phosphinothricin N-acetyltransferase (reversible) (R08938_REV), EC 2.3.1.183
   CoA + N-Acetylphosphinothricin → Acetyl-CoA + L-Phosphinothricin  (cytosol)
   Genes: G_IB49_06575

784. cyclic bis(3->5')diguanylate 3-guanylylhydrolase (R08991), EC 3.1.4.52
   H2O + 3',5'-Cyclic diGMP → 5'-Phosphoguanylyl(3'->5')guanosine  (cytosol)
   Genes: G_IB49_13760

785. cyclic bis(3->5')diguanylate 3-guanylylhydrolase (reversible) (R08991_REV), EC 3.1.4.52
   5'-Phosphoguanylyl(3'->5')guanosine → H2O + 3',5'-Cyclic diGMP  (cytosol)
   Genes: G_IB49_13760

786. glutaryl-CoA:electron-transfer flavoprotein 2,3-oxidoreductase (R10074), EC 1.3.8.6
   Glutaryl-CoA + Electron-transferring flavoprotein → Glutaconyl-1-CoA + Reduced electron-transferring flavoprotein  (cytosol)
   Genes: G_IB49_12835

787. glutaryl-CoA:electron-transfer flavoprotein 2,3-oxidoreductase (reversible) (R10074_REV), EC 1.3.8.6
   Glutaconyl-1-CoA + Reduced electron-transferring flavoprotein → Glutaryl-CoA + Electron-transferring flavoprotein  (cytosol)
   Genes: G_IB49_12835

788. cyclohexane-1-carbonyl-CoA:electron transfer flavoprotein oxidoreductase (R10601), EC 1.3.8.11
   Electron-transferring flavoprotein + Cyclohexane-1-carboxyl-CoA → Reduced electron-transferring flavoprotein + Cyclohex-1-ene-1-carboxyl-CoA  (cytosol)
   Genes: G_IB49_09520

789. cyclohexane-1-carbonyl-CoA:electron transfer flavoprotein oxidoreductase (reversible) (R10601_REV), EC 1.3.8.11
   Reduced electron-transferring flavoprotein + Cyclohex-1-ene-1-carboxyl-CoA → Electron-transferring flavoprotein + Cyclohexane-1-carboxyl-CoA  (cytosol)
   Genes: G_IB49_09520

790. (2R,3S)-3-isopropylmalate hydro-lyase (2-isopropylmaleate-forming) (R10170_EXP_1), EC 4.2.1.33
   alpha-Isopropylmalate → (2R,3S)-3-Isopropylmalate  (cytosol)
   Genes: G_IB49_05160

791. (2R,3S)-3-isopropylmalate hydro-lyase (2-isopropylmaleate-forming) (reversible) (R10170_REV_EXP_1), EC 4.2.1.33
   (2R,3S)-3-Isopropylmalate → alpha-Isopropylmalate  (cytosol)
   Genes: G_IB49_05160

792. (2R,3S)-3-isopropylmalate hydro-lyase (2-isopropylmaleate-forming) (R10170_EXP_2), EC 4.2.1.33
   alpha-Isopropylmalate → (2R,3S)-3-Isopropylmalate  (cytosol)
   Genes: G_IB49_05155

793. (2R,3S)-3-isopropylmalate hydro-lyase (2-isopropylmaleate-forming) (reversible) (R10170_REV_EXP_2), EC 4.2.1.33
   (2R,3S)-3-Isopropylmalate → alpha-Isopropylmalate  (cytosol)
   Genes: G_IB49_05155

794. 3-[(3aS,4S,7aS)-7a-methyl-1,5-dioxo-octahydro-1H-inden-4-yl]propanoate:CoA ligase (AMP-forming) (R10769), EC 6.2.1.41
   ATP + CoA + 3-[(3aS,4S,7aS)-7a-Methyl-1,5-dioxo-octahydro-1H-inden-4-yl]propanoate → Diphosphate + AMP + 3-[(3aS,4S,7aS)-7a-Methyl-1,5-dioxo-octahydro-1H-inden-4-yl]propanoyl-CoA  (cytosol)
   Genes: G_IB49_18355

795. 3-[(3aS,4S,7aS)-7a-methyl-1,5-dioxo-octahydro-1H-inden-4-yl]propanoate:CoA ligase (AMP-forming) (reversible) (R10769_REV), EC 6.2.1.41
   Diphosphate + AMP + 3-[(3aS,4S,7aS)-7a-Methyl-1,5-dioxo-octahydro-1H-inden-4-yl]propanoyl-CoA → ATP + CoA + 3-[(3aS,4S,7aS)-7a-Methyl-1,5-dioxo-octahydro-1H-inden-4-yl]propanoate  (cytosol)
   Genes: G_IB49_18355

796. formate:coenzyme-F420 oxidoreductase (R10797), EC 1.17.98.3
   Formate + Coenzyme F420 → CO2 + Reduced coenzyme F420  (cytosol)
   Genes: G_IB49_12905

797. formate:coenzyme-F420 oxidoreductase (reversible) (R10797_REV), EC 1.17.98.3
   CO2 + Reduced coenzyme F420 → Formate + Coenzyme F420  (cytosol)
   Genes: G_IB49_12905

798. coenzyme B,coenzyme M,ferredoxin:formate oxidoreductase (R11944), EC 1.8.98.6
   2 Formate + 2 Oxidized ferredoxin + Coenzyme M 7-mercaptoheptanoylthreonine-phosphate heterodisulfide → 2 CO2 + 2 Reduced ferredoxin + Coenzyme M + Coenzyme B  (cytosol)
   Genes: G_IB49_12905

799. 4-O-beta-D-mannopyranosyl-N-acetyl-D-glucosamine:phosphate alpha-D-mannosyltransferase (R10829), EC 2.4.1.320
   Orthophosphate + beta-D-Mannosyl-1,4-N-acetyl-D-glucosamine → N-Acetyl-D-glucosamine + D-Mannose 1-phosphate  (cytosol)
   Genes: G_IB49_08905

800. 4-O-beta-D-mannopyranosyl-N-acetyl-D-glucosamine:phosphate alpha-D-mannosyltransferase (reversible) (R10829_REV), EC 2.4.1.320
   N-Acetyl-D-glucosamine + D-Mannose 1-phosphate → Orthophosphate + beta-D-Mannosyl-1,4-N-acetyl-D-glucosamine  (cytosol)
   Genes: G_IB49_08905

801. beta-D-mannopyranosyl-(1->2)-D-mannopyranose:phosphate alpha-D-mannosyltransferase (reversible) (R11398_REV), EC 2.4.1.339
   D-Mannose + D-Mannose 1-phosphate → Orthophosphate + beta-1,2-Mannobiose  (cytosol)
   Genes: G_IB49_08905

802. beta-D-mannopyranosyl-(1->2)-D-mannopyranose:phosphate alpha-D-mannosyltransferase (R11398), EC 2.4.1.339
   Orthophosphate + beta-1,2-Mannobiose → D-Mannose + D-Mannose 1-phosphate  (cytosol)
   Genes: G_IB49_08905

803. L-dihydroanticapsin:NAD+ oxidoreductase (R10917), EC 1.1.1.385
   NAD+ + L-Dihydroanticapsin → NADH + H+ + L-Anticapsin  (cytosol)
   Genes: G_IB49_00335

804. L-dihydroanticapsin:NAD+ oxidoreductase (reversible) (R10917_REV), EC 1.1.1.385
   NADH + H+ + L-Anticapsin → NAD+ + L-Dihydroanticapsin  (cytosol)
   Genes: G_IB49_00335

805. (reversible) (R11068_REV)
   Phenylpyruvate + L-Dihydroanticapsin → L-Phenylalanine + 3-[(1R,2S,5R,6S)-5-Hydroxy-7-oxabicyclo[4.1.0]heptan-2-yl]-2-oxopropanoate  (cytosol)
   Genes: G_IB49_15040

806. R11068
   L-Phenylalanine + 3-[(1R,2S,5R,6S)-5-Hydroxy-7-oxabicyclo[4.1.0]heptan-2-yl]-2-oxopropanoate → Phenylpyruvate + L-Dihydroanticapsin  (cytosol)
   Genes: G_IB49_15040

807. (reversible) (R11067_REV)
   NAD+ + 3-[(1R,2S,5R,6S)-5-Hydroxy-7-oxabicyclo[4.1.0]heptan-2-yl]-2-oxopropanoate → NADH + H+ + (3E)-3-[(1R,5R,6S)-5-Hydroxy-7-oxabicyclo[4.1.0]heptan-2-ylidene]-2-oxopropanoate  (cytosol)
   Genes: G_IB49_15405

808. R11067
   NADH + H+ + (3E)-3-[(1R,5R,6S)-5-Hydroxy-7-oxabicyclo[4.1.0]heptan-2-ylidene]-2-oxopropanoate → NAD+ + 3-[(1R,2S,5R,6S)-5-Hydroxy-7-oxabicyclo[4.1.0]heptan-2-yl]-2-oxopropanoate  (cytosol)
   Genes: G_IB49_15405

809. (R)-ipsdienol:NADP+ oxidoreductase (R10919), EC 1.1.1.386
   NADP+ + (R)-Ipsdienol → NADPH + H+ + Ipsdienone  (cytosol)
   Genes: G_IB49_15245

810. (R)-ipsdienol:NADP+ oxidoreductase (reversible) (R10919_REV), EC 1.1.1.386
   NADPH + H+ + Ipsdienone → NADP+ + (R)-Ipsdienol  (cytosol)
   Genes: G_IB49_15245

811. L-alanyl-D-glutamate epimerase (R10938), EC 5.1.1.20
   L-Alanyl-D-glutamate → L-Alanyl-L-glutamate  (cytosol)
   Genes: G_IB49_09890

812. L-alanyl-D-glutamate epimerase (reversible) (R10938_REV), EC 5.1.1.20
   L-Alanyl-L-glutamate → L-Alanyl-D-glutamate  (cytosol)
   Genes: G_IB49_09890

813. ATP:6-deoxy-6-sulfo-D-fructose 1-phosphotransferase (R10970), EC 2.7.1.184
   ATP + 6-Deoxy-6-sulfo-D-fructose → ADP + 6-Deoxy-6-sulfo-D-fructose 1-phosphate  (cytosol)
   Genes: G_IB49_08685

814. ATP:6-deoxy-6-sulfo-D-fructose 1-phosphotransferase (reversible) (R10970_REV), EC 2.7.1.184
   ADP + 6-Deoxy-6-sulfo-D-fructose 1-phosphate → ATP + 6-Deoxy-6-sulfo-D-fructose  (cytosol)
   Genes: G_IB49_08685

815. dTDP-4-oxo-2,6-dideoxy-D-allose:NADP+ 3-oxidoreductase (R11051), EC 1.1.1.-
   NADPH + H+ + dTDP-3,4-dioxo-2,6-dideoxy-D-glucose → NADP+ + dTDP-4-oxo-2,6-dideoxy-D-allose  (cytosol)
   Genes: G_IB49_01780

816. dTDP-4-oxo-2,6-dideoxy-D-allose:NADP+ 3-oxidoreductase (reversible) (R11051_REV), EC 1.1.1.-
   NADP+ + dTDP-4-oxo-2,6-dideoxy-D-allose → NADPH + H+ + dTDP-3,4-dioxo-2,6-dideoxy-D-glucose  (cytosol)
   Genes: G_IB49_01780

817. 1,3,7-trimethylurate,NADH:oxygen oxidoreductase (1,3,7-trimethyl-5-hydroxyisourate forming) (R11153), EC 1.14.13.212
   NADH + Oxygen + H+ + 1,3,7-Trimethyluric acid → H2O + NAD+ + 1,3,7-Trimethyl-5-hydroxyisourate  (cytosol)
   Genes: G_IB49_00320

818. 1,3,7-trimethylurate,NADH:oxygen oxidoreductase (1,3,7-trimethyl-5-hydroxyisourate forming) (reversible) (R11153_REV), EC 1.14.13.212
   H2O + NAD+ + 1,3,7-Trimethyl-5-hydroxyisourate → NADH + Oxygen + H+ + 1,3,7-Trimethyluric acid  (cytosol)
   Genes: G_IB49_00320

819. adenosylcobinamide-GDP:alpha-ribazole adenosylcobinamide-phosphotransferase (R11174), EC 2.7.8.26
   N1-(5-Phospho-alpha-D-ribosyl)-5,6-dimethylbenzimidazole + Adenosine-GDP-cobinamide → H+ + GMP + Adenosylcobalamin 5'-phosphate  (cytosol)
   Genes: G_IB49_03070

820. adenosylcobinamide-GDP:alpha-ribazole adenosylcobinamide-phosphotransferase (reversible) (R11174_REV), EC 2.7.8.26
   H+ + GMP + Adenosylcobalamin 5'-phosphate → N1-(5-Phospho-alpha-D-ribosyl)-5,6-dimethylbenzimidazole + Adenosine-GDP-cobinamide  (cytosol)
   Genes: G_IB49_03070

821. ATP:(S)-4,5-dihydroxypentane-2,3-dione 5-phosphotransferase (R11183), EC 2.7.1.189
   ATP + (S)-4,5-Dihydroxypentane-2,3-dione → ADP + (4S)-4-Hydroxy-5-phosphooxypentane-2,3-dione  (cytosol)
   Genes: G_IB49_01370

822. ATP:(S)-4,5-dihydroxypentane-2,3-dione 5-phosphotransferase (reversible) (R11183_REV), EC 2.7.1.189
   ADP + (4S)-4-Hydroxy-5-phosphooxypentane-2,3-dione → ATP + (S)-4,5-Dihydroxypentane-2,3-dione  (cytosol)
   Genes: G_IB49_01370

823. (2S,3S)-2-hydroxybutane-1,2,3-tricarboxylate hydro-lyase (2-methyl-trans-aconitate forming) (R11263), EC 4.2.1.117
   2-Methylcitrate → H2O + 2-Methyl-trans-aconitate  (cytosol)
   Genes: G_IB49_16985

824. (2S,3S)-2-hydroxybutane-1,2,3-tricarboxylate hydro-lyase (2-methyl-trans-aconitate forming) (reversible) (R11263_REV), EC 4.2.1.117
   H2O + 2-Methyl-trans-aconitate → 2-Methylcitrate  (cytosol)
   Genes: G_IB49_16985

825. L-erythrulose-1-phosphate isomerase (R11332), EC 5.3.1.33
   Erythrulose 1-phosphate → D-Erythrulose 4-phosphate  (cytosol)
   Genes: G_IB49_07360

826. L-erythrulose-1-phosphate isomerase (reversible) (R11332_REV), EC 5.3.1.33
   D-Erythrulose 4-phosphate → Erythrulose 1-phosphate  (cytosol)
   Genes: G_IB49_07360

827. 2-dehydro-3-deoxy-L-rhamnonate:NAD+ 4-oxidoreductase (R11339), EC 1.1.1.401
   NAD+ + 2-Dehydro-3-deoxy-L-rhamnonate → NADH + H+ + 2,4-Diketo-3-deoxy-L-fuconate  (cytosol)
   Genes: G_IB49_16180

828. 2-dehydro-3-deoxy-L-rhamnonate:NAD+ 4-oxidoreductase (reversible) (R11339_REV), EC 1.1.1.401
   NADH + H+ + 2,4-Diketo-3-deoxy-L-fuconate → NAD+ + 2-Dehydro-3-deoxy-L-rhamnonate  (cytosol)
   Genes: G_IB49_16180

829. (8S)-3',8-cyclo-7,8-dihydroguanosine 5'-triphosphate lyase (cyclic pyranopterin phosphate-forming) (R11372_EXP_1), EC 4.6.1.17
   H2O + (8S)-3',8-Cyclo-7,8-dihydroguanosine 5'-triphosphate → Diphosphate + Precursor Z  (cytosol)
   Genes: G_IB49_11565

830. (8S)-3',8-cyclo-7,8-dihydroguanosine 5'-triphosphate lyase (cyclic pyranopterin phosphate-forming) (reversible) (R11372_REV_EXP_1), EC 4.6.1.17
   Diphosphate + Precursor Z → H2O + (8S)-3',8-Cyclo-7,8-dihydroguanosine 5'-triphosphate  (cytosol)
   Genes: G_IB49_11565

831. (8S)-3',8-cyclo-7,8-dihydroguanosine 5'-triphosphate lyase (cyclic pyranopterin phosphate-forming) (R11372_EXP_2), EC 4.6.1.17
   H2O + (8S)-3',8-Cyclo-7,8-dihydroguanosine 5'-triphosphate → Diphosphate + Precursor Z  (cytosol)
   Genes: G_IB49_14200

832. (8S)-3',8-cyclo-7,8-dihydroguanosine 5'-triphosphate lyase (cyclic pyranopterin phosphate-forming) (reversible) (R11372_REV_EXP_2), EC 4.6.1.17
   Diphosphate + Precursor Z → H2O + (8S)-3',8-Cyclo-7,8-dihydroguanosine 5'-triphosphate  (cytosol)
   Genes: G_IB49_14200

833. GTP:valienol-1-phosphate guanylyltransferase (R11402), EC 2.7.7.91
   GTP + Valienol 1-phosphate → Diphosphate + GDP-valienol  (cytosol)
   Genes: G_IB49_06310

834. GTP:valienol-1-phosphate guanylyltransferase (reversible) (R11402_REV), EC 2.7.7.91
   Diphosphate + GDP-valienol → GTP + Valienol 1-phosphate  (cytosol)
   Genes: G_IB49_06310

835. ATP:erythritol 1-phosphotransferase (R11536), EC 2.7.1.215
   ATP + Erythritol → ADP + D-Erythritol 1-phosphate  (cytosol)
   Genes: G_IB49_01370

836. ATP:erythritol 1-phosphotransferase (reversible) (R11536_REV), EC 2.7.1.215
   ADP + D-Erythritol 1-phosphate → ATP + Erythritol  (cytosol)
   Genes: G_IB49_01370

837. GTP:molybdenum cofactor guanylyltransferase (R11581), EC 2.7.7.77
   GTP + Molybdoenzyme molybdenum cofactor → Diphosphate + Guanylyl molybdenum cofactor  (cytosol)
   Genes: G_IB49_14100

838. GTP:molybdenum cofactor guanylyltransferase (reversible) (R11581_REV), EC 2.7.7.77
   Diphosphate + Guanylyl molybdenum cofactor → GTP + Molybdoenzyme molybdenum cofactor  (cytosol)
   Genes: G_IB49_14100

839. CTP:molybdenum cofactor cytidylyltransferase (R11582), EC 2.7.7.76
   CTP + Molybdoenzyme molybdenum cofactor → Diphosphate + Cytidylyl molybdenum cofactor  (cytosol)
   Genes: G_IB49_12415

840. CTP:molybdenum cofactor cytidylyltransferase (reversible) (R11582_REV), EC 2.7.7.76
   Diphosphate + Cytidylyl molybdenum cofactor → CTP + Molybdoenzyme molybdenum cofactor  (cytosol)
   Genes: G_IB49_12415

841. RNA
   0.726 ATP + 0.756 GTP + 0.855 CTP + 0.781 UTP → 3.1 Diphosphate + RNA  (cytosol)
   Genes: G_IB49_06300

842. UDP-alpha-D-galactose:N-acetyl-alpha-D-glucosaminyl-diphospho-ditrans,octacis-undecaprenol 3-alpha-galactosyltransferase (configuration-retaining) (R11599), EC 2.4.1.343
   UDP-alpha-D-galactose + N-Acetyl-D-glucosaminyldiphosphoundecaprenol → UDP + alpha-D-Gal-(1->3)-alpha-D-GlcNAc-diphospho-ditrans,octacis-undecaprenol  (cytosol)
   Genes: G_IB49_12975

843. UDP-alpha-D-galactose:N-acetyl-alpha-D-glucosaminyl-diphospho-ditrans,octacis-undecaprenol 3-alpha-galactosyltransferase (configuration-retaining) (reversible) (R11599_REV), EC 2.4.1.343
   UDP + alpha-D-Gal-(1->3)-alpha-D-GlcNAc-diphospho-ditrans,octacis-undecaprenol → UDP-alpha-D-galactose + N-Acetyl-D-glucosaminyldiphosphoundecaprenol  (cytosol)
   Genes: G_IB49_12975

844. L-carnitine:CoA ligase (AMP-forming) (R11632), EC 6.2.1.48
   ATP + CoA + L-Carnitine → Diphosphate + AMP + L-Carnitinyl-CoA  (cytosol)
   Genes: G_IB49_13605

845. L-carnitine:CoA ligase (AMP-forming) (reversible) (R11632_REV), EC 6.2.1.48
   Diphosphate + AMP + L-Carnitinyl-CoA → ATP + CoA + L-Carnitine  (cytosol)
   Genes: G_IB49_13605

846. 2-dehydro-L-erythronate isomerase (R11721), EC 5.3.1.35
   2-Dehydro-L-erythronate → 3-Dehydro-L-erythronate  (cytosol)
   Genes: G_IB49_17990

847. 2-dehydro-L-erythronate isomerase (reversible) (R11721_REV), EC 5.3.1.35
   3-Dehydro-L-erythronate → 2-Dehydro-L-erythronate  (cytosol)
   Genes: G_IB49_17990

848. 2-dehydro-D-erythronate isomerase (R11722), EC 5.3.1.35
   2-Dehydro-D-erythronate → 3-Dehydro-L-threonate  (cytosol)
   Genes: G_IB49_17990

849. 2-dehydro-D-erythronate isomerase (reversible) (R11722_REV), EC 5.3.1.35
   3-Dehydro-L-threonate → 2-Dehydro-D-erythronate  (cytosol)
   Genes: G_IB49_17990

850. tetrahydrobiopterin:NADP+ oxidoreductase (7,8-dihydrobiopterin-forming) (R11765), EC 1.5.1.3
   NADP+ + Tetrahydrobiopterin → NADPH + H+ + 7,8-Dihydrobiopterin  (cytosol)
   Genes: G_IB49_00910

851. tetrahydrobiopterin:NADP+ oxidoreductase (7,8-dihydrobiopterin-forming) (reversible) (R11765_REV), EC 1.5.1.3
   NADPH + H+ + 7,8-Dihydrobiopterin → NADP+ + Tetrahydrobiopterin  (cytosol)
   Genes: G_IB49_00910

852. 8-oxogeranial:NAD(P)+ oxidoreductase (cyclizing, cis-trans-nepetalactol forming) (R12175), EC 1.3.1.99
   NADPH + H+ + (6E)-8-Oxogeranial → NADP+ + cis-trans-Nepetalactol  (cytosol)
   Genes: G_IB49_09520

853. 8-oxogeranial:NAD(P)+ oxidoreductase (cyclizing, cis-trans-nepetalactol forming) (reversible) (R12175_REV), EC 1.3.1.99
   NADP+ + cis-trans-Nepetalactol → NADPH + H+ + (6E)-8-Oxogeranial  (cytosol)
   Genes: G_IB49_09520